Anaplerotic Reactions in an organism or community that the file does not name
Subsystem of bg11-EX_photon_e:95.61-rnase_mutant_39Context_Model (extrevaro/e-merlin), a genome-scale metabolic model of an organism or community that the file does not name. It holds 3 reactions and 3 genes.
The model file names no subsystems; reactions are grouped by the subsystem or pathway that their identifiers have in BiGG, VMH, KEGG or MetaCyc, so a group may be only a fragment of its pathway.

- Nicotinamide adenine dinucleotide phosphate + L-Malate => Nicotinamide adenine dinucleotide phosphate - reduced + CO2 + Pyruvate in the cytosol. Malic enzyme (NADP) (EC 1.1.1.40), encoded by SGL_RS02305.
- H2O + Diphosphate => H+ + 2 Phosphate in the cytosol. Inorganic diphosphatase (EC 3.6.1.1), encoded by SGL_RS11485.
- H2O + CO2 + Phosphoenolpyruvate => H+ + Phosphate + Oxaloacetate in the cytosol. Phosphoenolpyruvate carboxylase (EC 4.1.1.31), encoded by SGL_RS11290.

Genes: SGL_RS02305, SGL_RS11485, SGL_RS11290